Generated by homology with MetaCyc database (JunGeng/Microbiota-D3): NAD de novo biosynthesis I (from aspartate)
Organism: Roseburia hominis
3 reactions and 3 genes.

1. L-aspartate oxidase (L-ASPARTATE-OXID-RXN), EC 1.4.3.16
   L-aspartate + oxygen → hydrogen peroxide + 2-iminosuccinate + H+  (system)
   Genes: WP_014079616.1
   Rhea 25877; KEGG R00481, R00357

2. quinolinate synthase (QUINOLINATE-SYNTHA-RXN), EC 2.5.1.72
   glycerone phosphate + 2-iminosuccinate → phosphate + quinolinate + 2 H2O  (system)
   Genes: WP_014081036.1
   Rhea 25889; KEGG R04292

3. quinolinate phosphoribosyl transferase (decarboxylating);quinolinate phosphoribosyltransferase (decarboxylating);nicotinate-nucleotide pyrophosphorylase (QUINOPRIBOTRANS-RXN), EC 2.4.2.19
   2 H+ + 5-phospho-alpha-D-ribose 1-diphosphate + quinolinate → CO2 + beta-nicotinate D-ribonucleotide + diphosphate  (system)
   Genes: WP_014079617.1
   Rhea 12735; KEGG R03348